One subsystem of Gut microbiome atlas model msp_0127, a genome-scale metabolic model of Ruminococcus sp. CAG:353 & sp. 2789STDY5834938 (metagenomic species pangenome msp_0127): 12 reactions.
The model file names no subsystems; reactions are grouped by the subsystem or pathway that their identifiers have in BiGG, VMH, KEGG or MetaCyc, so a group may be only a fragment of its pathway.

1. acetaldehyde:NAD+ oxidoreductase (CoA-acetylating), EC 1.2.1.10
   NAD + CoA + Acetaldehyde => NADH + Acetyl-CoA + H+  (cytosol)

2. L-Phenylalanine:2-oxoglutarate aminotransferase, EC 2.6.1.1, 2.6.1.1, 2.6.1.9, 2.6.1.5, 2.6.1.57, 2.6.1.58, 2.6.1.9
   2-Oxoglutarate + L-Phenylalanine <=> L-Glutamate + Phenylpyruvate  (cytosol)

3. 4-hydroxy-2-oxopentanoate pyruvate-lyase, EC 4.1.3.39
   Pyruvate + Acetaldehyde <=> 4-Hydroxy-2-oxovalerate  (cytosol)

4. Succinyl-CoA:acetyl-CoA C-acyltransferase, EC 2.3.1.16, 2.3.1.174
   CoA + 3-Oxoadipyl-CoA => Acetyl-CoA + Succinyl-CoA  (cytosol)

5. Phenylpropanoate:NAD+ delta2-oxidoreductase, EC 1.3.1.31
   NADH + H+ + (E)-Cinnamate => NAD + Phenylpropanoate  (cytosol)

6. 3-phenylpropanoate,NADH:oxygen oxidoreductase (2,3-hydroxylating), EC 1.14.12.19, 1.14.12.-
   NADH + O2 + H+ + Phenylpropanoate => NAD + cis-3-(3-carboxyethyl)-3,5-cyclohexadiene-1,2-diol  (cytosol)

7. Phenylglyoxylate:NAD+ oxidoreductase, EC 1.2.1.58
   NAD + CoA + Benzoylformate => NADH + CO2 + Benzoyl-CoA  (cytosol)

8. 2-phenylacetamide amidohydrolase, EC 3.5.1.4
   H2O + H+ + 2-Phenylacetamide <=> NH3 + PACT  (cytosol)

9. Phenylacetate:CoA ligase, EC 6.2.1.30
   ATP + CoA + PACT => PPi + AMP + Phenylacetyl-CoA  (cytosol)

10. 2-hydroxy-6-ketonona-2,4-dienedioic acid hydrolase, EC 3.7.1.-
   H2O + 2-Hydroxy-6-oxonona-2,4-diene-1,9-dioate => Succinate + H+ + Oxopent-4-enoate  (cytosol)

11. trans-Cinnamate,NADH:oxygen oxidoreductase (2,3-hydroxylating), EC 1.14.12.19, 1.14.12.-
   NADH + O2 + H+ + (E)-Cinnamate => NAD + cis-3-(3-Carboxyethenyl)-3,5-cyclohexadiene-1,2-diol  (cytosol)

12. 2-hydroxy-6-ketononotrienedioate hydrolase, EC 3.7.1.-
   H2O + 2-Hydroxy-6-ketononatrienedioate => H+ + Fumarate + Oxopent-4-enoate  (cytosol)

Subsystem: Phenylalanine metabolism